Pathway: Pinene, camphor and geraniol degradation - Thermus thermophilus HB8
KEGG pathway ttj00907
Organism: Thermus thermophilus HB8 (Prokaryotes > Bacteria > Deinococcota > Thermus)
Projected from a reference pathway through KEGG orthologs, so not all of it need apply to this organism.
Class: Metabolism > Metabolism of terpenoids and polyketides

Reactions
* 3-Hydroxy-3-(4-methylpent-3-en-1-yl)glutaryl-CoA => 7-Methyl-3-oxo-6-octenoyl-CoA. 3-Hydroxy-3-(4-methylpent-3-en-1-yl)glutaryl-CoA <=> 7-Methyl-3-oxo-6-octenoyl-CoA + Acetate (R08090, EC 4.1.3.4). Catalysed by hydroxymethylglutaryl-CoA lyase: TTHA1526.
* 7-Methyl-3-oxo-6-octenoyl-CoA => 5-Methylhex-4-enoyl-CoA. 7-Methyl-3-oxo-6-octenoyl-CoA + CoA <=> 5-Methylhex-4-enoyl-CoA + Acetyl-CoA (R08091, EC 2.3.1.16). Catalysed by acetyl-CoA acyltransferase: TTHA0891.
* 5-Methyl-3-oxo-4-hexenoyl-CoA => 3-Methylcrotonyl-CoA. 5-Methyl-3-oxo-4-hexenoyl-CoA + CoA <=> 3-Methylcrotonyl-CoA + Acetyl-CoA (R08095, EC 2.3.1.16). Catalysed by acetyl-CoA acyltransferase: TTHA0891.
